phosphopantothenate biosynthesis I in an organism or community that the file does not name
Subsystem of output_orthofinder_from_UTI89 (PaulineGHG/aucomana), a genome-scale metabolic model of an organism or community that the file does not name. It holds 4 reactions and 5 genes.

1. 3-methyl-2-oxobutanoate hydroxymethyltransferase
   a 5,10-methylenetetrahydrofolate + H2O + 3-methyl-2-oxobutanoate ⇌ 2-dehydropantoate + a tetrahydrofolate  (cytosol)
   Genes: SF0131

2. 2-dehydropantoate reductase
   H+ + 2-dehydropantoate + NADPH → (R)-pantoate + NADP+  (cytosol)
   Genes: SF0362

3. Pantoate-beta-alanine ligase
   β-alanine + ATP + (R)-pantoate → H+ + (R)-pantothenate + diphosphate + AMP  (cytosol)
   Genes: SF0130

4. hypothetical protein YggC
   (R)-pantothenate + ATP → H+ + (R)-4'-phosphopantothenate + ADP  (cytosol)
   Genes: (SF2918) or (SF4052)